One subsystem of AGORA2 Serratia sp FGI94, a genome-scale metabolic model of Serratia sp FGI94, version 2.01: 26 reactions and 41 genes.

1. gluconate 2-dehydrogenase (acceptor), EC 1.1.99.3
   FAD + D-gluconate => 2-Dehydro-D-gluconate + FADH2  (cytosol)
   Genes: (Serratia_sp_FGI94__.RAST.CDS.1945 or Serratia_sp_FGI94__.RAST.CDS.4203) or (Serratia_sp_FGI94__.RAST.CDS.4202 or Serratia_sp_FGI94__.RAST.CDS.1944) or Serratia_sp_FGI94__.RAST.CDS.1946

2. Deoxyribokinase, EC 2.7.1.15
   ATP + 2-deoxy-D-ribose => 2-deoxy-D-ribose 5-phosphate(2-) + ADP + H+  (cytosol)
   Genes: Serratia_sp_FGI94__.RAST.CDS.4582 or Serratia_sp_FGI94__.RAST.CDS.4009

3. 2-Deoxy-D-ribose-5-phosphate acetaldehyde-lyase, EC 4.1.2.4
   2-deoxy-D-ribose 5-phosphate(2-) <=> Acetaldehyde + Glyceraldehyde 3-phosphate  (cytosol)
   Genes: Serratia_sp_FGI94__.RAST.CDS.593 or Serratia_sp_FGI94__.RAST.CDS.1523

4. 2-dehydro-3-deoxy-D-gluconate-6-phosphate, EC 4.1.2.14
   2-Dehydro-3-deoxy-D-gluconate 6-phosphate <=> Glyceraldehyde 3-phosphate + Pyruvate  (cytosol)
   Genes: (Serratia_sp_FGI94__.RAST.CDS.4245 or Serratia_sp_FGI94__.RAST.CDS.2499) and (Serratia_sp_FGI94__.RAST.CDS.4245 or Serratia_sp_FGI94__.RAST.CDS.2499 or Serratia_sp_FGI94__.RAST.CDS.4140)

5. Transaldolase, EC 2.2.1.2
   Glyceraldehyde 3-phosphate + Sedoheptulose 7-phosphate <=> D-Erythrose 4-phosphate + D-Fructose 6-phosphate  (cytosol)
   Genes: Serratia_sp_FGI94__.RAST.CDS.620 or Serratia_sp_FGI94__.RAST.CDS.2379 or Serratia_sp_FGI94__.RAST.CDS.3265

6. Sedoheptulose 1,7-bisphosphate D-glyceraldehyde-3-phosphate-lyase, EC 4.1.2.13
   Sedoheptulose 1,7-bisphosphate <=> Dihydroxyacetone phosphate + D-Erythrose 4-phosphate  (cytosol)
   Genes: Serratia_sp_FGI94__.RAST.CDS.3678 or Serratia_sp_FGI94__.RAST.CDS.3333

7. Transketolase, EC 2.2.1.1
   D-Erythrose 4-phosphate + D-xylulose 5-phosphate(2-) <=> D-Fructose 6-phosphate + Glyceraldehyde 3-phosphate  (cytosol)
   Genes: (Serratia_sp_FGI94__.RAST.CDS.3686 or Serratia_sp_FGI94__.RAST.CDS.3266) or (Serratia_sp_FGI94__.RAST.CDS.2327 or Serratia_sp_FGI94__.RAST.CDS.3902 or Serratia_sp_FGI94__.RAST.CDS.3114) or (Serratia_sp_FGI94__.RAST.CDS.2326 or Serratia_sp_FGI94__.RAST.CDS.3115 or Serratia_sp_FGI94__.RAST.CDS.3903)

8. Transketolase, EC 2.2.1.1
   alpha-D-Ribose 5-phosphate + D-xylulose 5-phosphate(2-) <=> Glyceraldehyde 3-phosphate + Sedoheptulose 7-phosphate  (cytosol)
   Genes: (Serratia_sp_FGI94__.RAST.CDS.3686 or Serratia_sp_FGI94__.RAST.CDS.3266) or (Serratia_sp_FGI94__.RAST.CDS.3902 or Serratia_sp_FGI94__.RAST.CDS.3114 or Serratia_sp_FGI94__.RAST.CDS.2327) or (Serratia_sp_FGI94__.RAST.CDS.2326 or Serratia_sp_FGI94__.RAST.CDS.3115 or Serratia_sp_FGI94__.RAST.CDS.3903)

9. ATPSedoheptulose 7-phosphate 1-phosphotransferase, EC 2.7.1.11
   ATP + Sedoheptulose 7-phosphate => ADP + H+ + Sedoheptulose 1,7-bisphosphate  (cytosol)
   Genes: Serratia_sp_FGI94__.RAST.CDS.4490

10. 2-Deoxy-D-Ribose 1-Phosphate 1, 5-Phosphomutase Ec:5.4.2.7
   2-Deoxy-D-ribose 1-phosphate <=> 2-deoxy-D-ribose 5-phosphate(2-)  (cytosol)
   Genes: Serratia_sp_FGI94__.RAST.CDS.595

11. beta-D-Glucose-6-phosphateNADP+ 1-oxoreductase, EC 1.1.1.49
   beta-D-glucose 6-phosphate + NADP+ <=> 6-phospho-D-glucono-1,5-lactone + H+ + NADPH  (cytosol)
   Genes: Serratia_sp_FGI94__.RAST.CDS.2500

12. 6-Phosphogluconolactonase, EC 3.1.1.31
   6-phospho-D-glucono-1,5-lactone + H2O => 6-Phospho-D-gluconate + H+  (cytosol)
   Genes: Serratia_sp_FGI94__.RAST.CDS.1194

13. 6-phosphogluconate dehydratase, EC 4.2.1.12
   6-Phospho-D-gluconate => 2-Dehydro-3-deoxy-D-gluconate 6-phosphate + H2O  (cytosol)
   Genes: Serratia_sp_FGI94__.RAST.CDS.4244

14. Phosphogluconate Dehydrogenase, EC 1.1.1.351, 1.1.1.44
   6-Phospho-D-gluconate + NADP+ => CO2 + NADPH + D-ribulose 5-phosphate(2-)  (cytosol)
   Genes: Serratia_sp_FGI94__.RAST.CDS.1490

15. Ribulose 5-Phosphate 3-Epimerase, EC 5.1.3.1
   D-ribulose 5-phosphate(2-) <=> D-xylulose 5-phosphate(2-)  (cytosol)
   Genes: Serratia_sp_FGI94__.RAST.CDS.4339

16. Ribose-5-Phosphate Isomerase, EC 5.3.1.6
   alpha-D-Ribose 5-phosphate <=> D-ribulose 5-phosphate(2-)  (cytosol)
   Genes: Serratia_sp_FGI94__.RAST.CDS.3672 or Serratia_sp_FGI94__.RAST.CDS.3264

17. phosphogluconate dehydrogenase, NAD-dependent
   6-Phospho-D-gluconate + NAD+ => CO2 + NADH + D-ribulose 5-phosphate(2-)  (cytosol)
   Genes: Serratia_sp_FGI94__.RAST.CDS.1490

18. glucose 6-phosphate dehydrogenase
   D-Glucose 6-phosphate + NADP+ => 6-phospho-D-glucono-1,5-lactone + H+ + NADPH  (cytosol)
   Genes: Serratia_sp_FGI94__.RAST.CDS.2500

19. Glucose dehydrogenase (ubiquinone-8 as acceptor), periplasmatic
   D-glucose [periplasm] + H2O [periplasm] + Ubiquinone-8 [cytosol] => D-gluconate [periplasm] + H+ [periplasm] + Ubiquinol-8 [cytosol]

20. gluconokinase, EC 2.7.1.12
   ATP + D-gluconate => 6-Phospho-D-gluconate + ADP + H+  (cytosol)
   Genes: Serratia_sp_FGI94__.RAST.CDS.4382 or Serratia_sp_FGI94__.RAST.CDS.4242

21. Phosphopentomutase, EC 5.4.2.-, 5.4.2.2, 5.4.2.7
   alpha-D-Ribose 1-phosphate <=> alpha-D-Ribose 5-phosphate  (cytosol)
   Genes: Serratia_sp_FGI94__.RAST.CDS.595

22. Phosphoribosylpyrophosphate Synthetase, EC 2.7.6.1
   ATP + alpha-D-Ribose 5-phosphate <=> AMP + H+ + 5-Phospho-alpha-D-ribose 1-diphosphate  (cytosol)
   Genes: Serratia_sp_FGI94__.RAST.CDS.2551

23. Ribokinase, EC 2.7.1.15
   ATP + D-ribose => ADP + H+ + alpha-D-Ribose 5-phosphate  (cytosol)
   Genes: Serratia_sp_FGI94__.RAST.CDS.4582 or Serratia_sp_FGI94__.RAST.CDS.4009

24. D-Ribulokinase, EC 2.7.1.47
   ATP + D-ribulose => ADP + H+ + D-ribulose 5-phosphate(2-)  (cytosol)
   Genes: Serratia_sp_FGI94__.RAST.CDS.2376 or Serratia_sp_FGI94__.RAST.CDS.4209

25. L-ribulokinase (L-ribulose), EC 2.7.1.16
   ATP + L-Ribulose => ADP + H+ + L-Ribulose 5-phosphate  (cytosol)
   Genes: Serratia_sp_FGI94__.RAST.CDS.2376

26. Xylulokinase, EC 2.7.1.17
   ATP + D-xylulose => ADP + H+ + D-xylulose 5-phosphate(2-)  (cytosol)
   Genes: Serratia_sp_FGI94__.RAST.CDS.52 or Serratia_sp_FGI94__.RAST.CDS.853

Genes: Serratia_sp_FGI94__.RAST.CDS.1945, Serratia_sp_FGI94__.RAST.CDS.4203, Serratia_sp_FGI94__.RAST.CDS.4202, Serratia_sp_FGI94__.RAST.CDS.1944, Serratia_sp_FGI94__.RAST.CDS.1946, Serratia_sp_FGI94__.RAST.CDS.4582, Serratia_sp_FGI94__.RAST.CDS.4009, Serratia_sp_FGI94__.RAST.CDS.593, Serratia_sp_FGI94__.RAST.CDS.1523, Serratia_sp_FGI94__.RAST.CDS.4245, Serratia_sp_FGI94__.RAST.CDS.2499, Serratia_sp_FGI94__.RAST.CDS.4140, Serratia_sp_FGI94__.RAST.CDS.4244, Serratia_sp_FGI94__.RAST.CDS.3678, Serratia_sp_FGI94__.RAST.CDS.3333, Serratia_sp_FGI94__.RAST.CDS.2500, Serratia_sp_FGI94__.RAST.CDS.1490, Serratia_sp_FGI94__.RAST.CDS.4382, Serratia_sp_FGI94__.RAST.CDS.4242, Serratia_sp_FGI94__.RAST.CDS.4490, Serratia_sp_FGI94__.RAST.CDS.1194, Serratia_sp_FGI94__.RAST.CDS.595, Serratia_sp_FGI94__.RAST.CDS.2551, Serratia_sp_FGI94__.RAST.CDS.2376, Serratia_sp_FGI94__.RAST.CDS.4209, Serratia_sp_FGI94__.RAST.CDS.4339, Serratia_sp_FGI94__.RAST.CDS.3672, Serratia_sp_FGI94__.RAST.CDS.3264, Serratia_sp_FGI94__.RAST.CDS.620, Serratia_sp_FGI94__.RAST.CDS.2379, Serratia_sp_FGI94__.RAST.CDS.3265, Serratia_sp_FGI94__.RAST.CDS.3686, Serratia_sp_FGI94__.RAST.CDS.3266, Serratia_sp_FGI94__.RAST.CDS.3902, Serratia_sp_FGI94__.RAST.CDS.3114, Serratia_sp_FGI94__.RAST.CDS.2327, Serratia_sp_FGI94__.RAST.CDS.2326, Serratia_sp_FGI94__.RAST.CDS.3115, Serratia_sp_FGI94__.RAST.CDS.3903, Serratia_sp_FGI94__.RAST.CDS.52, Serratia_sp_FGI94__.RAST.CDS.853

Subsystem: Pentose phosphate pathway